Path2Models BMID000000140303: Histidine metabolism
Organism: Coxiella burnetii (strain RSA 493 / Nine Mile phase I)
10 reactions and 1 gene.
The model assigns no subsystems; reactions are grouped by the KEGG pathway of their KEGG reaction, so a group may be only a fragment of its pathway. Arrows are two-way because the pipeline did not curate directions.

- ATP + 5-phosphoribosyl diphosphate ⇌ diphosphate(3-) + 1-(5-phospho-D-ribosyl)-ATP in the intracellular. 1-(5-phospho-D-ribosyl)-ATP:diphosphate phospho-alpha-D-ribosyl-transferase (EC 2.4.2.17), no gene assigned.
- H(+) + diphosphate(3-) + 1-(5-phosphoribosyl)-5'-AMP ⇌ 1-(5-phospho-D-ribosyl)-ATP + H2O in the intracellular. Phosphoribosyl-ATP pyrophosphohydrolase (EC 3.6.1.31), no gene assigned.
- 1-(5-phospho-D-ribosyl)-5-[(5-phospho-D-ribosylamino)methylideneamino]imidazole-4-carboxamide(4-) ⇌ 1-(5-phosphoribosyl)-5'-AMP + H2O in the intracellular. 1-(5-phospho-D-ribosyl)-AMP 1,6-hydrolase (EC 3.5.4.19), no gene assigned.
- 1-(5-phospho-D-ribosyl)-5-[(5-phospho-D-ribosylamino)methylideneamino]imidazole-4-carboxamide(4-) ⇌ 5-[(5-phospho-1-deoxy-D-ribulos-1-ylimino)methylamino]-1-(5-phospho-D-ribosyl)imidazole-4-carboxamide in the intracellular. N-(5'-Phospho-D-ribosylformimino)-5-amino-1- (5''-phospho-D-ribosyl)-4-imidazolecarboxamide ketol-isomerase (EC 5.3.1.16), no gene assigned.
- H(+) + D-erythro-1-(imidazol-4-yl)glycerol 3-phosphate(2-) + 5-amino-1-(5-phospho-D-ribosyl)imidazole-4-carboxamide(2-) + L-glutamate ⇌ 5-[(5-phospho-1-deoxy-D-ribulos-1-ylimino)methylamino]-1-(5-phospho-D-ribosyl)imidazole-4-carboxamide + L-glutamine zwitterion in the intracellular. R04558 (EC 2.4.2.-, 4.1.3.-), no gene assigned.
- 3-(imidazol-4-yl)-2-oxopropyl phosphate(2-) + H2O ⇌ D-erythro-1-(imidazol-4-yl)glycerol 3-phosphate(2-) in the intracellular. D-erythro-1-(Imidazol-4-yl)glycerol 3-phosphate hydro-lyase (EC 4.2.1.19), no gene assigned.
- 3-(imidazol-4-yl)-2-oxopropyl phosphate(2-) + L-glutamate ⇌ L-histidinol phosphate(1-) + 2-oxoglutarate in the intracellular. 5-Amino-2-oxopentanoate:2-oxoglutarate aminotransferase (EC 2.6.1.9), no gene assigned.
- L-histidinol(1+) + phosphate ⇌ L-histidinol phosphate(1-) + H2O in the intracellular. L-Histidinol-phosphate phosphohydrolase (EC 3.1.3.15), encoded by MetaCyc_GJ7S_671_MONOMER.
- H(+) + NADH(2-) + L-histidinal ⇌ L-histidinol(1+) + NAD(+) in the intracellular. L-Histidinol:NAD+ oxidoreductase (EC 1.1.1.23), no gene assigned.
- H2O + L-histidinal + NAD(+) ⇌ 2 H(+) + NADH(2-) + L-histidine zwitterion in the intracellular. L-histidinal:NAD+ oxidoreductase (EC 1.1.1.23), no gene assigned.